Opt83333_1.gapfilled (migp11/consistency-analysis): Purine conversions
Organism: an organism or community that the file does not name
39 reactions and 21 genes.

- AMP + ATP ⇌ 2 ADP in the cytosol. ATP:AMP phosphotransferase (EC 2.7.4.3), encoded by peg.470.
- AMP + H2O ⇌ ribose-5-phosphate + Adenine in the cytosol. AMP phosphoribohydrolase (EC 3.2.2.4), encoded by peg.1959.
- PRPP + Adenine → AMP + PPi in the cytosol. AMP:pyrophosphate phosphoribosyltransferase (EC 2.4.2.7, 2.4.2.8), encoded by peg.465.
- Adenosine + H2O ⇌ D-Ribose + Adenine in the cytosol. Adenosine ribohydrolase (EC 3.2.2.1, 3.2.2.7, 3.2.2.8), encoded by (peg.2137) or (peg.30) or (peg.652).
- Xanthosine + H2O ⇌ XAN + D-Ribose in the cytosol. Xanthosine ribohydrolase (EC 3.2.2.1, 3.2.2.8), encoded by (peg.2137) or (peg.30) or (peg.652).
- H2O + Inosine ⇌ D-Ribose + HYXN in the cytosol. Inosine ribohydrolase (EC 3.2.2.1, 3.2.2.2, 3.2.2.8), encoded by (peg.2137) or (peg.30) or (peg.652).
- Guanosine + H2O ⇌ D-Ribose + Guanine in the cytosol. Guanosine ribohydrolase (EC 3.2.2.1, 3.2.2.8), encoded by (peg.2137) or (peg.30) or (peg.652).
- H+ + Phosphate + Guanosine ⇌ Ribose 1-phosphate + Guanine in the cytosol. guanosine:orthophosphate ribosyltransferase (EC 2.4.2.1, 2.4.2.15), encoded by peg.4292.
- Guanine + PRPP → PPi + GMP in the cytosol. GMP:pyrophosphate phosphoribosyltransferase (EC 2.4.2.22, 2.4.2.7, 2.4.2.8), encoded by (peg.125) or (peg.233).
- GMP + H2O → Guanosine + H+ + Phosphate in the cytosol. Guanosine 5'-monophosphate phosphohydrolase (EC 3.1.3.5), encoded by peg.476.
- Guanosine + ATP ⇌ GMP + ADP in the cytosol. ATP:inosine 5'-phosphotransferase (EC 2.7.1.73), encoded by peg.473.
- GMP + 2 H+ + NADPH → IMP + NADP + NH3 in the cytosol. NADH:guanosine-5'-phosphate oxidoreductase(deaminating) (EC 1.6.6.8, 1.7.1.7), encoded by peg.104.
- Inosine + ATP ⇌ IMP + ADP in the cytosol. ATP:inosine 5'-phosphotransferase (EC 2.7.1.73), encoded by peg.473.
- IMP + H2O + NAD ⇌ XMP + NADH + H+ in the cytosol. IMP:NAD+ oxidoreductase (EC 1.1.1.205), encoded by peg.2478.
- H2O + L-Glutamine + ATP + XMP → GMP + AMP + H+ + PPi + DL-Glutaminic acid in the cytosol. Xanthosine-5'-phosphate:L-glutamine amido-ligase (AMP-forming) (EC 6.3.5.2), encoded by peg.2477.
- XMP + H2O → Phosphate + H+ + Xanthosine in the cytosol. Xanthosine 5'-phosphate phosphohydrolase (EC 3.1.3.5), encoded by peg.476.
- Xanthosine + Phosphate + H+ ⇌ XAN + Ribose 1-phosphate in the cytosol. Xanthosine:orthophosphate ribosyltransferase (EC 2.4.2.-, 2.4.2.1), encoded by peg.4292.
- PRPP + XAN → PPi + XMP in the cytosol. XMP:pyrophosphate phosphoribosyltransferase (EC 2.4.2.22, 2.4.2.8), encoded by (peg.125) or (peg.233).
- Adenosine + H+ + Phosphate ⇌ Ribose 1-phosphate + Adenine in the cytosol. Adenosine:orthophosphate ribosyltransferase (EC 2.4.2.1), encoded by peg.4292.
- H+ + H2O + Adenine → NH3 + HYXN in the cytosol. Adenine aminohydrolase (EC 3.5.4.2), encoded by peg.3602.
- Deoxyinosine + H+ + Phosphate ⇌ deoxyribose-1-phosphate + HYXN in the cytosol. Deoxyinosine:orthophosphate ribosyltransferase (EC 2.4.2.1, 2.4.2.4), encoded by peg.4292.
- PRPP + HYXN → IMP + PPi in the cytosol. IMP:pyrophosphate phosphoribosyltransferase (EC 2.4.2.8), encoded by peg.125.
- IMP + H2O → H+ + Phosphate + Inosine in the cytosol. Inosine 5'-monophosphate phosphohydrolase (EC 3.1.3.5, 3.1.3.99), encoded by peg.476.
- Phosphate + Inosine + H+ ⇌ HYXN + Ribose 1-phosphate in the cytosol. inosine:orthophosphate ribosyltransferase (EC 2.4.2.1, 2.4.2.15), encoded by peg.4292.
- IMP + L-Aspartate + GTP → Phosphate + Adenylosuccinate + GDP + 2 H+ in the cytosol. IMP:L-aspartate ligase (GDP-forming) (EC 6.3.4.4), encoded by peg.4087.
- Adenylosuccinate → Fumarate + AMP in the cytosol. N6-(1,2-Dicarboxyethyl)AMP AMP-lyase (EC 4.3.2.2), encoded by peg.1116.
- Guanine + H2O + H+ → XAN + NH3 in the cytosol. Guanine aminohydrolase (EC 3.5.4.3), encoded by peg.2835.
- AMP + H2O → Adenosine + Phosphate + H+ in the cytosol. Adenosine 5'-monophosphate phosphohydrolase (EC 3.1.3.5), encoded by peg.476.
- Adenosine + H2O + H+ → Inosine + NH3 in the cytosol. Adenosine aminohydrolase (EC 3.5.4.4), encoded by peg.1609.
- GDP + ATP ⇌ ADP + GTP in the cytosol. ATP:nucleoside-diphosphate phosphatransferase (EC 2.7.4.6), encoded by peg.2488.
- H2O + Nicotinate ribonucleotide → Phosphate + Nicotinate D-ribonucleoside + H+ in the cytosol. Nicotinate D-ribonucleotide phosphohydrolase (EC 3.1.3.5), encoded by peg.476.
- dGMP + H2O → Phosphate + Deoxyguanosine + H+ in the cytosol. 2'-Deoxyguanosine 5'-monophosphate phosphohydrolase (EC 3.1.3.5), encoded by peg.476.
- H2O + dGTP ⇌ Deoxyguanosine + Triphosphate + H+ in the cytosol. dGTP triphosphohydrolase (EC 3.1.5.1), encoded by peg.161.
- Triphosphate + H+ + AMP ⇌ ADP + PPi in the cytosol. adenylate kinase (Inorganic triphosphate), encoded by peg.470.
- dAMP + H2O → H+ + Deoxyadenosine + Phosphate in the cytosol. 2'-Deoxyadenosine 5'-monophosphate phosphohydrolase (EC 3.1.3.5), encoded by peg.476.
- H+ + Deoxyadenosine + H2O → Deoxyinosine + NH3 in the cytosol. Deoxyadenosine aminohydrolase (EC 3.5.4.4), encoded by peg.1609.
- ATP + dAMP ⇌ ADP + dADP in the cytosol. ATP:AMP phosphotransferase (EC 2.7.4.11, 2.7.4.3), encoded by peg.470.
- ATP + dADP ⇌ dATP + ADP in the cytosol. ATP:nucleoside-diphosphate phosphatransferase (EC 2.7.4.6), encoded by peg.2488.
- dGDP + ATP ⇌ ADP + dGTP in the cytosol. ATP:nucleoside-diphosphate phosphatransferase (EC 2.7.4.6), encoded by peg.2488.

Genes: peg.465, peg.470, peg.1959, peg.476, peg.2137, peg.30, peg.652, peg.4292, peg.125, peg.233, peg.3602, peg.2488, peg.1609, peg.2477, peg.473, peg.1116, peg.2478, peg.104, peg.4087, peg.2835, peg.161